De Novo Triacylglycerol Biosynthesis TG(18:0/24:1(15Z)/22:4(7Z,10Z,13Z,16Z)) (SMP0152380)

Organism: Bos taurus
Category: Metabolite Pathway / Metabolic
Propagated by homology from SMP0018572

Reactions among these elements
1. Dihydroxyacetone phosphate + NADH => Glycerol 3-phosphate + NAD; catalyst: Glycerol-3-phosphate dehydrogenase [NAD(+)], cytoplasmic (GPD1)
2. Stearoyl-CoA + Glycerol 3-phosphate => Coenzyme A + LysoPA(18:0/0:0); catalyst: Glycerol-3-phosphate acyltransferase (GNPAT), glycerol-3-phosphate acyltransferase
3. LysoPA(18:0/0:0) + Nervonoyl-CoA => Coenzyme A + PA(18:0/24:1(15Z)); catalyst: 1-Acyl-sn-glycerol-3-phosphate acyltransferase (AGPAT1)
4. PA(18:0/24:1(15Z)) + Water => DG(18:0/24:1(15Z)/0:0) + Phosphate; catalyst: Phosphatidate phosphatase
5. DG(18:0/24:1(15Z)/0:0) + Adrenoyl-CoA => TG(18:0/24:1(15Z)/22:4(7Z,10Z,13Z,16Z)) + Coenzyme A; catalyst: Diacylglycerol O-acyltransferase

Proteins
Glycerol-3-phosphate dehydrogenase [NAD(+)], cytoplasmic (GPD1, Q5EA88)

Metabolites
Adrenoyl-CoA; Coenzyme A; DG(18:0/24:1(15Z)/0:0); Dihydroxyacetone phosphate; Glycerol 3-phosphate; Hydrogen Ion; LysoPA(18:0/0:0); NAD; NADH; Nervonoyl-CoA; PA(18:0/24:1(15Z)); Phosphate; Stearoyl-CoA; TG(18:0/24:1(15Z)/22:4(7Z,10Z,13Z,16Z)); Water

Summary
A triglyceride (TG, triacylglycerol, TAG, or triacylglyceride) is an ester derived from glycerol and three fatty acids. Triglycerides are the main constituents of body fat in humans and other animals, as well as vegetable fat. They are also present in the blood to enable the bidirectional transference of adipose fat and blood glucose from the liver, and are a major component of human skin oils. (Wikipedia) De novo biosynthesis of triglycerides is also known as the phosphatidic acid pathway, and it is mainly associated with the liver and adipose tissue. All membrane-localized enzymes are coloured dark green in the image. First, dihydroxyacetone phosphate (or glycerone phosphate) from glycolysis is used by the cytosolic enzyme glycerol-3-phosphate dehydrogenase [NAD(+)] to synthesize sn-glycerol 3-phosphate. Second, the mitochondrial outer membrane enzyme glycerol-3-phosphate acyltransferase esterifies an acyl-group to the sn-1 position of sn-glycerol 3-phosphate to form 1-acyl-sn-glycerol 3-phosphate (lysophosphatidic acid or LPA). The next three steps are localized to the endoplasmic reticulum membrane. The enzyme 1-acyl-sn-glycerol-3-phosphate acyltransferase converts LPA into phosphatidic acid (1,2-diacyl-sn-glycerol 3-phosphate) by esterifying an acyl-group to the sn-2 position of the glycerol backbone. Next, magnesium-dependent phosphatidate phosphatase catalyzes the conversion of phosphatidic acid into diacylglycerol. Last, the enzyme diacylglycerol O-acyltransferase synthesizes triacylglycerol from diacylglycerol and a fatty acyl-CoA.

References
PMID 16305752, PMID 16276094, PMID 11860120, PMID 19393038, PMID 11827942, PMID 12077321